AGORA2 Salmonella enterica subsp enterica serovar Pomona str ATCC 10729: Xenobiotics metabolism
Organism: Salmonella enterica subsp enterica serovar Pomona str ATCC 10729
45 reactions and 40 genes.

1. alcophosphamide:NAD+ oxidoreductase (APOR)
   Aldophosphamide + H+ + NADH ⇌ Alcophosphamide + NAD+  (cytosol)
   Genes: SEEPO729_RS19545 or WP_000864934.1 or SEEPO729_RS11205 or SEEPO729_RS10160

2. 2-carboxybenzaldehyde dehydrogenase (CBZALDDH)
   H2O + NAD+ + o-Formylbenzoic acid ⇌ 2 H+ + NADH + Phthalate  (cytosol)
   Genes: WP_000799940.1 or SEEPO729_RS01480 or WP_001289141.1

3. 2-Hydroxy-6-oxo-6-(2-carboxyphenyl)-hexa-2,4-dienoate hydrolase (HOHDNTH)
   2-Hydroxy-6-oxo-6-(2-carboxyphenyl)-hexa-2,4-dienoate + H2O ⇌ H+ + 2-Oxopent-4-enoate + Phthalate  (cytosol)
   Genes: SEEPO729_RS08645 or WP_001098918.1

4. 2-Hydroxy-6-oxo-(2-aminophenyl)-hexa-2,4-dienoate benzoylhydrolase (HOAPHDBH)
   2-Hydroxy-6-oxo-(2-aminophenyl)-hexa-2,4-dienoate + H2O ⇌ anthranilate + H+ + 2-Oxopent-4-enoate  (cytosol)
   Genes: SEEPO729_RS08645 or WP_001098918.1

5. 2-Hydroxy-6-oxo-octa-2,4-dienoate acylhydrolase (HOODAH)
   2-Hydroxy-6-oxo-octa-2,4-dienoate + H2O ⇌ H+ + 2-Oxopent-4-enoate + Propionate  (cytosol)
   Genes: WP_001098918.1 or SEEPO729_RS08645

6. Cyclohexylamine:oxygen oxidoreductase (deaminating) (CHAOR)
   Cyclohexylamine + H2O + O2 → Cyclohexanone + Hydrogen peroxide + Ammonium  (cytosol)
   Genes: WP_000989188.1 or SEEPO729_RS05785

7. cyclohexane-1,2-dione acylhydrolase (decyclizing) (CHDAH)
   6-Oxohexanoate + H+ ⇌ Cyclohexan-1,2-dione + H2O  (cytosol)
   Genes: SEEPO729_RS07875

8. Cyanohydrin benzaldehyde-lyase (CHNZALDL)
   Cyanohydrin ⇌ hydrogen cyanide + Ketone  (cytosol)
   Genes: WP_001186144.1

9. cis-2-Chloro-4-carboxymethylenebut-2-en-1,4-olide cis-trans-isomerase (CLCMBCT)
   cis-2-Chlorodienelactone ⇌ trans-2-Chlorodienelactone  (cytosol)
   Genes: WP_000781183.1 or SEEPO729_RS07880

10. cis-3-Chloro-2-propene-1-ol:NAD+ oxidoreductase (CLPOR)
   cis-3-Chloro-2-propene-1-ol + NAD+ ⇌ cis-3-Chloroallyl aldehyde + H+ + NADH  (cytosol)
   Genes: SEEPO729_RS10160 or WP_000864934.1 or SEEPO729_RS19545 or SEEPO729_RS11205

11. Cephalosporin-C acetylhdrolase (CSPRNAH)
   Cephalosporin C + H2O ⇌ Acetate + Deacetylcephalosporin C + H+  (cytosol)
   Genes: WP_000213959.1

12. Malonyl-CoA:3,4-dichloroaniline N-malonyltransferase (DCAMT)
   3,4-Dichloroaniline + Malonyl-CoA ⇌ N-(3,4-Dichlorophenyl)-malonamate + CoA  (cytosol)
   Genes: SEEPO729_RS11120 or WP_000200327.1

13. Dichloromethane chloride-lyase (chloride-hydrolysing) (DCMTHCL)
   Dichloromethane + H2O ⇌ 2 Hydrochloric Acid + formaldehyde  (cytosol)
   Genes: SEEPO729_RS22280 or SEEPO729_RS03170

14. formaldehyde:NAD+ oxidoreductase (mycothiol-formylating) (FALDOR)
   formaldehyde + Mycothiol + NAD+ ⇌ H+ + NADH + S-Formylmycothiol  (cytosol)
   Genes: WP_001289141.1 or SEEPO729_RS01480 or WP_000799940.1

15. 5,6-dihydro-5-fluorouracil amidohydrolase (DHFUAH)
   5,6-Dihydro-5-fluorouracil + H2O ⇌ alpha-Fluoro-beta-ureidopropionic acid + H+  (cytosol)
   Genes: SEEPO729_RS06390

16. 5-deoxy-5-fluorocytidine aminohydrolase (DOFCAH)
   5-Deoxy-5-fluorocytidine + H2O + H+ ⇌ 5-Deoxy-5-fluorouridine + Ammonium  (cytosol)
   Genes: SEEPO729_RS16105

17. 2,5-Dioxopiperazine amidohydrolase (DOPZNAH)
   2,5-Dioxopiperazine + H2O ⇌ Glycylglycine  (cytosol)
   Genes: WP_000833182.1

18. ATP:5-fluorodeoxyuridine 5-phosphotransferase (FDOUPT)
   5-Fluorodeoxyuridine + ATP ⇌ 5-Fluorodeoxyuridine monophosphate + ADP  (cytosol)
   Genes: WP_001173663.1

19. fluoroacetaldehyde:L-threonine aldehydetransferase (FLAALDAT)
   Fluoroacetaldehyde + L-threonine ⇌ 4-Fluoro-L-threonine + Acetaldehyde  (cytosol)
   Genes: WP_000588962.1

20. fluoroacetaldehyde:NAD+ oxidoreductase (FLAALDOR)
   Fluoroacetaldehyde + H2O + NAD+ ⇌ Fluoroacetate + 2 H+ + NADH  (cytosol)
   Genes: WP_000177262.1

21. ATP:5-fluorouridine 5-phosphotransferase (FUDNPT)
   5-Fluorouridine + ATP ⇌ 5-Fluorouridine monophosphate + ADP  (cytosol)
   Genes: WP_000806791.1 or SEEPO729_RS04420

22. 5-fluorouridine monophosphate:diphosphate phospho-alpha-D-ribosyl-transferase (FUMNPRT)
   5-Fluorouracil + H+ + 5-Phospho-alpha-D-ribose 1-diphosphate ⇌ 5-Fluorouridine monophosphate + Diphosphate  (cytosol)
   Genes: SEEPO729_RS06980 or WP_000334205.1

23. ATP:guanidinoethyyl-methyl-phosphate phosphotransferase (GEMPPT)
   ATP + Guanidinoethyl methyl phosphate ⇌ ADP + H+ + N-Phosphoguanidinoethyl methyl phosphate  (cytosol)
   Genes: SEEPO729_RS06255 or WP_000529555.1

24. Trichloroethanol:NAD+ Oxidoreductase (HMR_7038), EC 1.1.1.1
   Chloral Hydrate + H+ + NADH → Trichloroethanol + H2O + NAD+  (cytosol)
   Genes: SEEPO729_RS11205 or SEEPO729_RS19545 or WP_000864934.1 or SEEPO729_RS10160

25. 4-Hydroxymethylsalicylaldehyde: NAD+ Oxidoreductase (HMSALDOR)
   2-Hydroxy-4-hydroxymethyl-benzaldehyde + H2O + NAD+ ⇌ 4-Hydroxymethylsalicylate + 2 H+ + NADH  (cytosol)
   Genes: WP_000799940.1 or SEEPO729_RS01480 or WP_001289141.1

26. 1-Hydroxy-2-naphthaldehyde: NAD+ Oxidoreductase (HNALDOR)
   1-Hydroxy-2-naphthaldehyde + H2O + NAD+ ⇌ 1-Hydroxy-2-naphthoate + 2 H+ + NADH  (cytosol)
   Genes: SEEPO729_RS01480 or WP_000799940.1 or WP_001289141.1

27. 2-hydroxy-6-oxocyclohexane-1-carbonyl-CoA hydrolase (decyclizing) (HOCHCCOAH)
   6-Oxo-2-hydroxycyclohexane-1-carboxyl-CoA + H2O ⇌ 3-Hydroxypimelyl-CoA + H+  (cytosol)
   Genes: WP_000425497.1 or SEEPO729_RS07785

28. 6-oxocyclohex-1-ene-1-carbonyl-CoA hydrolase (decyclizing) (OCHCCOAH)
   6-Ketoxycyclohex-1-ene-1-carboxyl-CoA + 2 H2O ⇌ 3-Hydroxypimelyl-CoA + H+  (cytosol)
   Genes: WP_001098918.1 or SEEPO729_RS08645

29. 4-hydroxy-5-phenyltetrahydro-1,3-oxazin-2-one:NAD+ oxidoreductase (HPTHOOR)
   4-Hydroxy-5-phenyltetrahydro-1,3-oxazin-2-one + NAD+ ⇌ 5-Phenyl-1,3-oxazinane-2,4-dione + H+ + NADH  (cytosol)
   Genes: SEEPO729_RS10160 or WP_000864934.1 or SEEPO729_RS19545 or SEEPO729_RS11205

30. 3-Isopropylbut-3-enoyl-CoA thioesterase (IPBET)
   3-Isopropylbut-3-enoyl-CoA + H2O ⇌ 3-Isopropylbut-3-enoic acid + CoA + 2 H+  (cytosol)
   Genes: SEEPO729_RS07785 or WP_000425497.1

31. 4-Isopropenyl-2-oxy-cyclohexanecarboxyl-CoA Hydrolase (IPOCHCCOAH)
   4-Isopropenyl-2-ketocyclohexane-1-carboxyl-CoA + H2O ⇌ 3-Isopropenylpimelyl-CoA + H+  (cytosol)
   Genes: WP_001098918.1 or SEEPO729_RS08645

32. 2-Ketocyclohexane-1-carboxyl-CoA Hydrolase (KCHCCOAH)
   2-Oxocyclohexane-1-carbonyl-CoA + H2O ⇌ 2 H+ + Pimeloyl-CoA  (cytosol)
   Genes: WP_000425497.1 or SEEPO729_RS07785

33. ATP:5-methyldeoxycytidine-5-phosphate phosphotransferase (MDOCPPT)
   ATP + Deoxy-5-methylcytidylate ⇌ 5-Methyldeoxycytidine diphosphate + ADP  (cytosol)
   Genes: WP_000224567.1

34. 3-Methylsalicylaldehyde: NAD+ Oxidoreductase (MSALDOR)
   H2O + 2-Hydroxy-3-methylbenzaldehyde + NAD+ ⇌ 3-Methylsalicylate + 2 H+ + NADH  (cytosol)
   Genes: WP_001289141.1 or SEEPO729_RS01480 or WP_000799940.1

35. 1-Naphthaldehyde: NAD+ Oxidoreductase (NPTHALDOR)
   1-Naphthaldehyde + H2O + NAD+ ⇌ alpha-Naphthoic acid + 2 H+ + NADH  (cytosol)
   Genes: SEEPO729_RS01480 or WP_000799940.1 or WP_001289141.1

36. 2-Naphthaldehyde: NAD+ Oxidoreductase (NPTHLTOR)
   2-Naphthaldehyde + H2O + NAD+ ⇌ beta-Naphthoic acid + 2 H+ + NADH  (cytosol)
   Genes: WP_001289141.1 or SEEPO729_RS01480 or WP_000799940.1

37. 6-Oxo-2-hydroxy-7-(4-chlorophenyl)-3,8,8-trichloroocta-2E,4E,7E-trienoate hydrolase (OHTCOTH)
   6-Oxo-2-hydroxy-7-(4-chlorophenyl)-3,8,8-trichloroocta-2E,4E,7E- trienoate + H2O ⇌ 2-(4-Chlorophenyl)-3,3-dichloropropenoate + H+ + 2-Hydroxy-3-chloropenta-2,4-dienoate  (cytosol)
   Genes: SEEPO729_RS08645 or WP_001098918.1

38. Penicillin hydrolase (PCNH)
   H2O + Penicillin ⇌ H+ + Penicilloic acid  (cytosol)
   Genes: SEEPO729_RS06390

39. Penicillin G Hydrolase (PNCLNH)
   H2O + Penicillin G → Benzylpenicilloic acid + H+  (cytosol)
   Genes: SEEPO729_RS06390

40. Paraoxon Hydrolase (POXNH)
   H2O + Paraoxon ⇌ 4-nitrophenolate + Diethylphosphoric acid + H+  (cytosol)
   Genes: SEEPO729_RS16575 or WP_001527428.1

41. Parathion Hydrolase (PTHNH)
   H2O + Parathion ⇌ 4-nitrophenolate + Diethylthiophosphoric acid + H+  (cytosol)
   Genes: WP_001527428.1 or SEEPO729_RS16575

42. 2-phenyl-1,3-propanediol monocarbamate:NAD+ oxidoreductase (PPDMCOR)
   2-Phenyl-1,3-propanediol monocarbamate + NAD+ ⇌ 3-Carbamoyl-2-phenylpropionaldehyde + H+ + NADH  (cytosol)
   Genes: SEEPO729_RS10160 or WP_000864934.1 or SEEPO729_RS19545 or SEEPO729_RS11205

43. trans-3-Chloro-2-propene-1-ol:NAD+ oxidoreductase (TCLPOR)
   NAD+ + trans-3-Chloro-2-propene-1-ol ⇌ H+ + NADH + trans-3-Chloroallyl aldehyde  (cytosol)
   Genes: SEEPO729_RS10160 or SEEPO729_RS19545 or WP_000864934.1 or SEEPO729_RS11205

44. 6-thioinosine 5-monophosphate:NAD+ oxidoreductase (TIMNPOR)
   6-Thioinosine 5-monophosphate + H2O + NAD+ ⇌ 6-Thioxanthine 5-monophosphate + H+ + NADH  (cytosol)
   Genes: WP_000944174.1

45. ATP:viomycin O-phosphotransferase (VMCNPT)
   ATP + Viomycin ⇌ ADP + H+ + O-Phosphoviomycin  (cytosol)
   Genes: WP_000002900.1 or SEEPO729_RS20905

Genes: SEEPO729_RS19545, WP_000864934.1, SEEPO729_RS11205, SEEPO729_RS10160, WP_000799940.1, SEEPO729_RS01480, WP_001289141.1, WP_000989188.1, SEEPO729_RS05785, SEEPO729_RS07875, WP_001186144.1, WP_000781183.1, SEEPO729_RS07880, WP_000213959.1, SEEPO729_RS11120, WP_000200327.1, SEEPO729_RS22280, SEEPO729_RS03170, SEEPO729_RS06390, SEEPO729_RS16105, WP_000833182.1, WP_001173663.1, WP_000588962.1, WP_000177262.1, WP_000806791.1, SEEPO729_RS04420, SEEPO729_RS06980, WP_000334205.1, SEEPO729_RS06255, WP_000529555.1, SEEPO729_RS08645, WP_001098918.1, WP_000425497.1, SEEPO729_RS07785, WP_000224567.1, SEEPO729_RS16575, WP_001527428.1, WP_000944174.1, WP_000002900.1, SEEPO729_RS20905